Cholesterol metabolism in Lachnospira nov ERR1203977
Subsystem of AGORA2 Lachnospira nov ERR1203977, a genome-scale metabolic model of Lachnospira nov ERR1203977, version 2.01. It holds 4 reactions and 3 genes.
Reactions are grouped by the subsystem they have in other AGORA2 strains.

- Dimethylallyl diphosphate + Isopentenyl diphosphate => Geranyl diphosphate + Diphosphate in the cytoplasm. Dimethylallyltranstransferase (EC 2.5.1.1), encoded by ERR1203977.contigs.RAST.CDS.1816 and unknown genes.
- Geranyl diphosphate + Isopentenyl diphosphate => Farnesyl diphosphate + Diphosphate in the cytoplasm. Geranyltranstransferase (EC 2.5.1.10), encoded by ERR1203977.contigs.RAST.CDS.1816 and unknown genes.
- Farnesyl diphosphate + Isopentenyl diphosphate => 2-trans,6-trans,10-trans-geranylgeranyl diphosphate(3-) + Diphosphate in the cytoplasm. Farnesyltranstransferase (EC 2.5.1.29), encoded by ERR1203977.contigs.RAST.CDS.2838.
- Farnesyl diphosphate + Isopentenyl diphosphate => Diphosphate + trans,trans,cis-Geranylgeranyl diphosphate in the cytoplasm. Farnesyltranstransferase (Trans, Trans, Cis-Geranylgeranyl Diphosphate-Generating) (EC 2.5.1.-), encoded by ERR1203977.contigs.RAST.CDS.1377.

Genes: ERR1203977.contigs.RAST.CDS.1816, ERR1203977.contigs.RAST.CDS.2838, ERR1203977.contigs.RAST.CDS.1377